Membrane Metabolism in Mycobacterium tuberculosis H37Rv
Subsystem of M. tuberculosis iNJ661 (Braden-Griebel/mycogeneexplorer), a genome-scale metabolic model of Mycobacterium tuberculosis H37Rv. It holds 103 reactions and 47 genes.

1. D-alanine-D-alanine dipeptidase, EC 3.4.17.14
   D-Alanyl-D-alanine + H2O -> 2 D-Alanine  (cytosol)
   Genes: dacB1 [Rv3330]

2. arabinose ribose isomerase
   5-phosphoarabinose pyrophosphate <-> 5-Phospho-alpha-D-ribose 1-diphosphate  (cytosol)

3. CDP-Diacylglycerol pyrophostatase (n-C16:0), EC 3.6.1.26
   CDP-1,2-dihexadecanoylglycerol + H2O -> CMP + 2 H+ + 1,2-dihexadecanoyl-sn-glycerol 3-phosphate  (cytosol)
   Genes: cdh [Rv2289]

4. CDP diacylglycerol inositon 3-phosphatidyltransferase, EC 2.7.8.11
   CDP-1,2-dihexadecanoylglycerol + myo-Inositol -> CMP + H+ + phosphatidyl 1D myo inositol  (cytosol)
   Genes: pgsA1 [Rv2612c]

5. Chorismate pyruvate lyase, EC 4.1.3.40
   chorismate -> 4-Hydroxybenzoate + Pyruvate  (cytosol)
   Genes: Rv2949c

6. acyl-[acyl-carrier-protein] synthetase
   4-Hydroxybenzoate + acyl carrier protein + ATP -> 4-hydroxybenzoyl ACP + AMP + Diphosphate  (cytosol)

7. fatty-acyl-ACP synthase (phdca)
   4-hydroxybenzoyl ACP + 24 H+ + 8 Malonyl-[acyl-carrier protein] + 16 NADPH -> 8 acyl carrier protein + 8 CO2 + 8 H2O + 16 NADP+ + phenol palmitic acid ACP  (cytosol)

8. transacylase
   acyl carrier protein + arachidyl coenzyme A <-> eicosanoyl-ACP (n-C20:0) + CoA  (cytosol)

9. phthiocerol precursor synthesis
   eicosanoyl-ACP (n-C20:0) + 14 H+ + 2 Malonyl-CoA + 2 (S)-Methylmalonyl-CoA + 10 NADPH -> 2 CO2 + 4 CoA + 5 H2O + 10 NADP+ + phthiocerol precursor bound ACP  (cytosol)
   Genes: ppsB [Rv2932] and ppsC [Rv2933] and ppsA [Rv2931] and ppsE [Rv2935] and ppsD [Rv2934]

10. fatty-acyl-ACP hydrolase, EC 3.1.2.14
   H2O + phthiocerol precursor bound ACP -> acyl carrier protein + H+ + phthiocerol precursor  (cytosol)
   Genes: tesA [Rv2928]

11. phthiocerol precursor ACP transacylase
   acyl carrier protein + phthiocerol precursor bound coenzyme A <-> CoA + phthiocerol precursor bound ACP  (cytosol)

12. fatty-acid--CoA ligase (phthiocerol precursor)
   ATP + CoA + phthiocerol precursor <-> AMP + Diphosphate + phthiocerol precursor bound coenzyme A  (cytosol)
   Genes: fadD26 [Rv2930]

13. phthiodolone synthesis
   H+ + phthiocerol precursor -> CO2 + phthiodolone  (cytosol)

14. phthiocerol synthesis
   S-Adenosyl-L-methionine + NADPH + phthiodolone -> S-Adenosyl-L-homocysteine + NADP+ + phthiocerol A  (cytosol)

15. PDIM A synthesis (Mycobacterium Tuberculosis)
   2 H+ + phthiocerol A + 2 tetra-methyl octacosanoate -> 2 H2O + phthiocerol dimycocerosate A (Mtb)  (cytosol)
   Genes: fadD28 [Rv2941]

16. phenolic phthiocerol precursor synthesis
   14 H+ + 2 Malonyl-CoA + 2 (S)-Methylmalonyl-CoA + 10 NADPH + phenol palmitic acid ACP -> 2 CO2 + 4 CoA + 5 H2O + 10 NADP+ + phenolic phthiocerol precursor bound ACP  (cytosol)
   Genes: ppsB [Rv2932] and ppsC [Rv2933] and ppsA [Rv2931] and ppsE [Rv2935] and ppsD [Rv2934]

17. fatty-acyl-ACP hydrolase, EC 3.1.2.14
   H2O + phenolic phthiocerol precursor bound ACP -> acyl carrier protein + H+ + phenolic phthiocerol precursor  (cytosol)
   Genes: tesA [Rv2928]

18. phenolphthiodolone synthesis
   H+ + phenolic phthiocerol precursor -> CO2 + phenolic phthiodiolone  (cytosol)

19. phenolphthiocerol synthesis
   S-Adenosyl-L-methionine + NADPH + phenolic phthiodiolone -> S-Adenosyl-L-homocysteine + NADP+ + phenolphtiocerol  (cytosol)

20. PPDIM synthesis (Mycobacterium Tuberculosis)
   2 H+ + phenolphtiocerol + 2 tetra-methyl octacosanoate -> 2 H2O + phenol phthiocerol dimycocerosate (Mtb)  (cytosol)
   Genes: fadD28 [Rv2941]

21. rhamnose phenol phthiocerol dimycocerosate synthesis
   dTDP-L-rhamnose + phenol phthiocerol dimycocerosate (Mtb) -> dTDP + H+ + rhamnose phenol phthiocerol dimycocerosate (Mtb)  (cytosol)
   Genes: Rv2962c

22. rhamnose rhamnose phenol phthiocerol dimycocerosate synthesis
   dTDP-L-rhamnose + rhamnose phenol phthiocerol dimycocerosate (Mtb) -> dTDP + H+ + rhamnose rhamnose phenol phthiocerol dimycocerosate (Mtb)  (cytosol)
   Genes: Rv2958c

23. fucose rhamnose rhamnose phenol phthiocerol dimycocerosate synthesis
   GDP-L-fucose + rhamnose rhamnose phenol phthiocerol dimycocerosate (Mtb) -> fucose rhamnose rhamnose phenol phthiocerol dimycocerosate (Mtb) + GDP + H+  (cytosol)
   Genes: Rv2957

24. methoxy fucose rhamnose rhamnose phenol phthiocerol dimycocerosate synthesis
   4 S-Adenosyl-L-methionine + fucose rhamnose rhamnose phenol phthiocerol dimycocerosate (Mtb) -> 4 S-Adenosyl-L-homocysteine + 4 H+ + phenolic glycolipid (Mtb)  (cytosol)

25. fatty-acid--CoA ligase, EC 6.2.1.3
   Arachidic acid + ATP + CoA <-> AMP + arachidyl coenzyme A + Diphosphate  (cytosol)
   Genes: fadD23 [Rv3826] or fadD24 [Rv1529]

26. fatty-acid--CoA ligase
   ATP + CoA + phenol palmitic acid <-> AMP + phenol palmitic coenzyme A + Diphosphate  (cytosol)

27. fatty acid synthase - methyl octadecanoic acid
   3 H+ + Hexadecanoate (n-C16:0) + (S)-Methylmalonyl-CoA + 2 NADPH -> CO2 + CoA + H2O + methyl octadecanoate + 2 NADP+  (cytosol)
   Genes: pks17 [Rv1663] and pks8 [Rv1662]

28. fatty acid synthase - dimethyl arachic acid
   3 H+ + methyl octadecanoate + (S)-Methylmalonyl-CoA + 2 NADPH -> CO2 + CoA + di-methyl arachic acid + H2O + 2 NADP+  (cytosol)
   Genes: pks17 [Rv1663] and pks8 [Rv1662]

29. fatty acid synthase - tri-methyl behenic acid
   di-methyl arachic acid + 3 H+ + (S)-Methylmalonyl-CoA + 2 NADPH -> CO2 + CoA + H2O + 2 NADP+ + tri-methyl behenic acid  (cytosol)
   Genes: pks17 [Rv1663] and pks8 [Rv1662]

30. fatty acid synthase - tri-methyl lignoceric acid
   3 H+ + (S)-Methylmalonyl-CoA + 2 NADPH + tri-methyl behenic acid -> CO2 + CoA + H2O + 2 NADP+ + tri-methyl lignoceric acid  (cytosol)
   Genes: mas [Rv2940c]

31. fatty acid synthase - penta-methyl hexacosanoic acid
   3 H+ + (S)-Methylmalonyl-CoA + 2 NADPH + tri-methyl lignoceric acid -> CO2 + CoA + H2O + 2 NADP+ + penta-methyl hexacosanoate  (cytosol)
   Genes: mas [Rv2940c]

32. fatty acid synthase - hexa-methyl octacosanoic acid
   3 H+ + (S)-Methylmalonyl-CoA + 2 NADPH + penta-methyl hexacosanoate -> CO2 + CoA + H2O + hexa-methyl octacosanoate + 2 NADP+  (cytosol)
   Genes: mas [Rv2940c]

33. fatty acid synthase - hepta-methyl triacontanoic acid
   3 H+ + hexa-methyl octacosanoate + (S)-Methylmalonyl-CoA + 2 NADPH -> CO2 + CoA + H2O + hepta-methyl triacontanoic acid (C30:0, plus 7 methyl branches) + 2 NADP+  (cytosol)
   Genes: mas [Rv2940c]

34. fatty acid synthase - octa-methyl dotriacontanoic acid
   3 H+ + hepta-methyl triacontanoic acid (C30:0, plus 7 methyl branches) + (S)-Methylmalonyl-CoA + 2 NADPH -> CO2 + CoA + H2O + 2 NADP+ + octa-methyl dotriacontanoic acid (C32:0 with 7 methyl branches)  (cytosol)
   Genes: mas [Rv2940c]

35. tetra-acyl trehalose synthesis
   4 H+ + Hexadecanoate (n-C16:0) + hepta-methyl triacontanoic acid (C30:0, plus 7 methyl branches) + 2 octa-methyl tetracontatricosanoic acid (C34:0, 8 methyl-branched carbons) + Trehalose -> 4 H2O + tetra-acyl trehalose  (cytosol)

36. tetra-acyl trehalose sulfate (sulfolipid-1) synthesis
   4 H+ + Hexadecanoate (n-C16:0) + hepta-methyl triacontanoic acid (C30:0, plus 7 methyl branches) + 2 octa-methyl tetracontatricosanoic acid (C34:0, 8 methyl-branched carbons) + trehalose 2 sulfate -> 4 H2O + sulfonated tetra-acyl trehalose  (cytosol)

37. fatty acid synthase - tuberculostearic acid, EC 2.3.1.85
   15 H+ + 4 Malonyl-CoA + (S)-Methylmalonyl-CoA + 10 NADPH + octanoate (n-C8:0) -> 5 CO2 + 5 CoA + 5 H2O + 10-methylstearic acid + 10 NADP+  (cytosol)
   Genes: pks17 [Rv1663] and pks8 [Rv1662]

38. fatty acid synthase - methyl-arachidic acid
   3 H+ + (S)-Methylmalonyl-CoA + 2 NADPH + octadecanoate (n-C18:0) -> CO2 + CoA + H2O + methyl arachidic acid + 2 NADP+  (cytosol)
   Genes: pks17 [Rv1663] and pks8 [Rv1662]

39. fatty acid synthase - di-methyl-behenic acid
   3 H+ + methyl arachidic acid + (S)-Methylmalonyl-CoA + 2 NADPH -> CO2 + CoA + di-methyl behenic acid + H2O + 2 NADP+  (cytosol)
   Genes: mas [Rv2940c]

40. fatty acid synthase - tri-methyl-lignoceric acid
   di-methyl behenic acid + 3 H+ + (S)-Methylmalonyl-CoA + 2 NADPH -> CO2 + CoA + H2O + 2 NADP+ + tri-methyl lignoceric acid  (cytosol)
   Genes: mas [Rv2940c]

41. fatty acid synthase - tetra-methyl hexacosanoic acid
   3 H+ + (S)-Methylmalonyl-CoA + 2 NADPH + tri-methyl lignoceric acid -> CO2 + CoA + H2O + 2 NADP+ + tetra-methyl hexacosanoate  (cytosol)
   Genes: mas [Rv2940c]

42. fatty acid synthase - penta-methyl octacosanoic acid
   3 H+ + (S)-Methylmalonyl-CoA + 2 NADPH + tetra-methyl hexacosanoate -> CO2 + CoA + H2O + 2 NADP+ + penta-methyl octacosanoate  (cytosol)
   Genes: mas [Rv2940c]

43. fatty acid synthase - hexa-methyl triacontanoic acid
   3 H+ + (S)-Methylmalonyl-CoA + 2 NADPH + penta-methyl octacosanoate -> CO2 + CoA + H2O + hexa-methyl triacontanoic acid (C30:0, plus 6 methyl branches) + 2 NADP+  (cytosol)
   Genes: mas [Rv2940c]

44. fatty acid synthase - hepta-methyl dotriacontanoic acid
   3 H+ + hexa-methyl triacontanoic acid (C30:0, plus 6 methyl branches) + (S)-Methylmalonyl-CoA + 2 NADPH -> CO2 + CoA + H2O + hepta-methyl dotriacontanoic acid (7 methyl branches) + 2 NADP+  (cytosol)
   Genes: mas [Rv2940c]

45. fatty acid synthase - octa-methyl tetracontatricosanoic acid
   3 H+ + hepta-methyl dotriacontanoic acid (7 methyl branches) + (S)-Methylmalonyl-CoA + 2 NADPH -> CO2 + CoA + H2O + 2 NADP+ + octa-methyl tetracontatricosanoic acid (C34:0, 8 methyl-branched carbons)  (cytosol)
   Genes: mas [Rv2940c]

46. Fatty acid hydroxylase
   H+ + NADPH + O2 + octa-methyl tetracontatricosanoic acid (C34:0, 8 methyl-branched carbons) -> H2O + 10 hydroxy octa-methyl tetracontatricosanoic acid (C34:0, 8 methyl-branched carbons, 1 hydroxylated carbon) + NADP+  (cytosol)

47. penta-acyl trehalose synthesis
   5 H+ + octadecanoate (n-C18:0) + 4 tri-methyl lignoceric acid + Trehalose -> 5 H2O + penta-acyl trehalose  (cytosol)

48. tri-acyl trehalose sulfonation
   3 H+ + 2 octadecanoate (n-C18:0) + tri-methyl lignoceric acid + Trehalose -> 3 H2O + tri-acyl trehalose  (cytosol)

49. fatty acid synthase - methyl-behenic acid
   Arachidic acid + 3 H+ + (S)-Methylmalonyl-CoA + 2 NADPH -> CO2 + CoA + H2O + methyl behenic acid + 2 NADP+  (cytosol)
   Genes: mas [Rv2940c]

50. fatty acid synthase - di-methyl lignoceric acid
   3 H+ + methyl behenic acid + (S)-Methylmalonyl-CoA + 2 NADPH -> CO2 + CoA + dimethyl lignoceric acid + H2O + 2 NADP+  (cytosol)
   Genes: mas [Rv2940c]

51. fatty acid synthase - tri-methyl cerotic acid
   dimethyl lignoceric acid + 3 H+ + (S)-Methylmalonyl-CoA + 2 NADPH -> CO2 + CoA + H2O + 2 NADP+ + tri-methyl hexacosanoate  (cytosol)
   Genes: mas [Rv2940c]

52. fatty acid synthase - tetra-methyl octacosanoic acid
   3 H+ + (S)-Methylmalonyl-CoA + 2 NADPH + tri-methyl hexacosanoate -> CO2 + CoA + H2O + 2 NADP+ + tetra-methyl octacosanoate  (cytosol)
   Genes: mas [Rv2940c]

53. gamma-glutamylcyclotransferase, EC 2.3.2.4
   5-L-Glutamyl-L-alanine -> 5-Oxoproline + L-Alanine  (cytosol)

54. gdp mannosyl phosphate transferase
   3 GDP-D-mannose + hexa arabinofuranoside -> 3 GDP + 3 H+ + mannose capped hexa arabinofuranoside  (cytosol)
   Genes: ppm1 [Rv2051c]

55. arabinan complex formation (M tb)
   12 D-Arabinose + 8 mannose capped hexa arabinofuranoside + 12 tetra-arabinofuranoside -> arabinan complex (Mtb) + 32 H2O  (cytosol)

56. arabinofuranosyl extension (M tb)
   arabinofuranose-galactofuranosyl(30)-rhamanosyl-N-acetylglucosamyl-undecaprenyl diphosphate (M tb) + arabinan complex (Mtb) -> arabinan-arabinofuranose-galactofuranosyl(30)-rhamanosyl-N-acetylglucosamyl-undecaprenyl diphosphate (M tb) + H2O  (cytosol)
   Genes: embA [Rv3794] and embB [Rv3795] and embC [Rv3793]

57. rhamnosyltransferase (LPS O16 antigen biosynthesis)
   dTDP-L-rhamnose + Undecaprenyl diphospho N-acetyl-glucosamine -> dTDP + H+ + rhamanosyl-N-acetylglucosamyl-undecaprenyl diphosphate  (cytosol)
   Genes: wbbL1 [Rv3265c]

58. galactofuranose transferse (M tb)
   H2O + rhamanosyl-N-acetylglucosamyl-undecaprenyl diphosphate + 30 UDP-D-galacto-1,4-furanose -> galactofuranosyl(30)-rhamanosyl-N-acetylglucosamyl-undecaprenyl diphosphate (M tb) + 30 H+ + 30 UDP  (cytosol)
   Genes: glfT2 [Rv3808c]

59. arabinofuranosyl transferase (M tb)
   decaprenylphosphoryl-beta-D-arabinofuranose + galactofuranosyl(30)-rhamanosyl-N-acetylglucosamyl-undecaprenyl diphosphate (M tb) -> arabinofuranose-galactofuranosyl(30)-rhamanosyl-N-acetylglucosamyl-undecaprenyl diphosphate (M tb) + (E,E,E,E,E,E,E,Z,Z) decaprenyl phosphate  (cytosol)
   Genes: aftA [Rv3792]

60. phosphoribose transferase (undecaprenyl phosphate)
   5-phosphoarabinose pyrophosphate + (E,E,E,E,E,E,E,Z,Z) decaprenyl phosphate -> decaprenylphosphoryl-beta-D-5-phosphoarabinofuranose + Diphosphate  (cytosol)

61. decaprenylphosphoryl arabinose phosphate dephosphatase, EC 3.6.1.27
   decaprenylphosphoryl-beta-D-5-phosphoarabinofuranose + H2O -> decaprenylphosphoryl-beta-D-arabinofuranose + Phosphate  (cytosol)

62. gdp mannosyl phosphate transferase
   (E,E,E,E,E,E,E,Z,Z) decaprenyl phosphate + GDP-D-mannose -> (E,E,E,E,E,E,E,Z,Z) decaprenyl mannose phosphate + GDP  (cytosol)
   Genes: ppm1 [Rv2051c]

63. Glycolipid 16-alpha-D-mannosyltransferase
   acyl phosphatidylinositol mannoside di-mannose (tuberculosis) + (E,E,E,E,E,E,E,Z,Z) decaprenyl mannose phosphate -> acyl phosphatidylinositol mannoside tri-mannose (tuberculosis) + (E,E,E,E,E,E,E,Z,Z) decaprenyl phosphate + H+  (cytosol)

64. Glycolipid 16-alpha-D-mannosyltransferase
   acyl phosphatidylinositol mannoside tri-mannose (tuberculosis) + (E,E,E,E,E,E,E,Z,Z) decaprenyl mannose phosphate -> acyl phosphatidylinositol mannoside tetra-mannose (tuberculosis) + (E,E,E,E,E,E,E,Z,Z) decaprenyl phosphate + H+  (cytosol)

65. phosphatidylglycerol phosphate phosphatase (n-C16:0), EC 3.1.3.27
   H2O + Phosphatidylglycerophosphate (dihexadecanoyl, n-C16:0) -> Phosphatidylglycerol (dihexadecanoyl, n-C16:0) + Phosphate  (cytosol)

66. salicylate synthase
   chorismate -> Pyruvate + Salicylate  (cytosol)
   Genes: mbtI [Rv2386c]

67. mycobactin synthesis, EC 6.2.1.13
   ATP + (R)-3-Hydroxybutanoate + H+ + 2 L-Lysine + 2 O2 + Octadecenoyl-CoA (n-C18:1CoA) + Salicylate + L-Threonine -> ADP + CO2 + CoA + 5 H2O + mycobactin S + Phosphate  (cytosol)
   Genes: mbtA [Rv2384] and mbtF [Rv2379c] and mbtE [Rv2380c] and mbtB [Rv2383c] and mbtC [Rv2382c] and mbtG [Rv2378c] and mbtD [Rv2381c]

68. mycobactin synthesis, EC 6.2.1.13
   ATP + (R)-3-Hydroxybutanoate + H+ + 2 L-Lysine + 2 O2 + Octadecenoyl-CoA (n-C18:1CoA) + Salicylate + L-Serine -> ADP + CO2 + CoA + 5 H2O + mycobactin T + Phosphate  (cytosol)
   Genes: mbtA [Rv2384] and mbtF [Rv2379c] and mbtE [Rv2380c] and mbtB [Rv2383c] and mbtC [Rv2382c] and mbtG [Rv2378c] and mbtD [Rv2381c]

69. carboxymycobactin synthesis, EC 6.2.1.13
   ATP + (R)-3-Hydroxybutanoate + 2 L-Lysine + 2 NADP+ + 3.5 O2 + Octanoyl-CoA (n-C8:0CoA) + Salicylate + L-Serine -> ADP + carboxymycobactin T (R=8 carbon, final carbon is carboxyl group) + CO2 + CoA + 5 H2O + 2 H+ + 2 NADPH + Phosphate  (cytosol)
   Genes: mbtA [Rv2384] and mbtF [Rv2379c] and mbtE [Rv2380c] and mbtB [Rv2383c] and mbtC [Rv2382c] and mbtG [Rv2378c] and mbtD [Rv2381c]

70. alpha,alpha-trehalose-phosphate synthase (UDP-forming), EC 2.4.1.15
   D-Glucose 6-phosphate + UDPglucose -> H+ + alpha,alpha'-Trehalose 6-phosphate + UDP  (cytosol)
   Genes: otsA [Rv3490]

71. trehalose-phosphatase, EC 3.1.3.12
   H2O + alpha,alpha'-Trehalose 6-phosphate -> Phosphate + Trehalose  (cytosol)
   Genes: otsB2 [Rv3372] and otsB1 [Rv2006]

72. trehalose dimycolate synthesis
   2 H+ + methoxy mycolate (2 cyclopropanated rings) + mycolate (2 cyclopropanated rings) + Trehalose -> 2 H2O + trehalose dimycolate (alpha mycolate + methoxymycolate)  (cytosol)

73. trehalose dimycolate synthesis
   trehalose dimycolate (alpha mycolate + methoxymycolate) + trehalose dimycolate (alpha mycolate + methoxymycolate) + Trehalose -> 2 H2O + tetramycolyl hexaarabinoside (tdm1 + tdm2 +tre) (Mtb)  (cytosol)

74. trehalose dimycolate synthesis
   trehalose dimycolate (alpha mycolate + methoxymycolate) + trehalose dimycolate (alpha mycolate + ketomycolate) + Trehalose -> 2 H2O + tetramycolyl hexaarabinoside (tdm1 + tdm3 + tre) (Mtb)  (cytosol)

75. trehalose dimycolate synthesis
   trehalose dimycolate (alpha mycolate + methoxymycolate) + trehalose dimycolate (alpha mycolate + methoxymycolate) + Trehalose -> 2 H2O + tetramycolyl hexaarabinoside (tdm1 + tdm4 + tre) (Mtb)  (cytosol)

76. trehalose dimycolate synthesis
   2 H+ + methoxy mycolate (1 cyclopropanated ring) + mycolate (2 cyclopropanated rings) + Trehalose -> 2 H2O + trehalose dimycolate (alpha mycolate + methoxymycolate)  (cytosol)

77. trehalose dimycolate synthesis
   trehalose dimycolate (alpha mycolate + methoxymycolate) + trehalose dimycolate (alpha mycolate + ketomycolate) + Trehalose -> 2 H2O + tetramycolyl hexaarabinoside (tdm2 + tdm3 + tre) (Mtb)  (cytosol)

78. trehalose dimycolate synthesis
   trehalose dimycolate (alpha mycolate + methoxymycolate) + trehalose dimycolate (alpha mycolate + methoxymycolate) + Trehalose -> 2 H2O + tetramycolyl hexaarabinoside (tdm2 + tdm4 + tre) (Mtb)  (cytosol)

79. trehalose dimycolate synthesis
   2 H+ + keto mycolate (1 cyclopropanated rings) + mycolate (2 cyclopropanated rings) + Trehalose -> 2 H2O + trehalose dimycolate (alpha mycolate + ketomycolate)  (cytosol)

80. trehalose dimycolate synthesis
   trehalose dimycolate (alpha mycolate + ketomycolate) + trehalose dimycolate (alpha mycolate + methoxymycolate) + Trehalose -> 2 H2O + tetramycolyl hexaarabinoside (tdm3 + tdm4 + tre) (Mtb)  (cytosol)

81. trehalose dimycolate synthesis
   2 H+ + keto mycolate (2 cyclopropanated rings) + mycolate (2 cyclopropanated rings) + Trehalose -> 2 H2O + trehalose dimycolate (alpha mycolate + methoxymycolate)  (cytosol)

82. trehalose sulfotransferase, EC 2.8.2.2
   3'-Phosphoadenylyl sulfate + Trehalose -> H+ + Adenosine 3',5'-bisphosphate + trehalose 2 sulfate  (cytosol)
   Genes: Rv1373 or Rv0295c

83. UDP-MurNAc Hydroxylase
   H+ + NADPH + O2 + UDP-N-acetylmuramate -> H2O + NADP+ + UDP-N-glycolylmuramate  (cytosol)
   Genes: Rv3818

84. CDP-Diacylglycerol pyrophostatase (C16:0, C19:0), EC 3.6.1.26
   cdp diacylglycerol (C16:0, C19:0) + H2O -> CMP + 2 H+ + 1,2-sn-glycerol 3-phosphate  (cytosol)
   Genes: cdh [Rv2289]

85. CDP-diacylglycerol synthetase (C16:0, C19:0), EC 2.7.7.41
   CTP + H+ + 1,2-sn-glycerol 3-phosphate -> cdp diacylglycerol (C16:0, C19:0) + Diphosphate  (cytosol)
   Genes: cdsA [Rv2881c]

86. CDP diacylglycerol inositon 3-phosphatidyltransferase, EC 2.7.8.11
   cdp diacylglycerol (C16:0, C19:0) + myo-Inositol -> CMP + H+ + phosphatidyl 1D myo inositol (C16:0, C19:0)  (cytosol)
   Genes: pgsA1 [Rv2612c]

87. Glycolipid 1,6-alpha-D-mannosyltransferase, EC 2.4.1.131
   GDP-D-mannose + phosphatidyl 1D myo inositol (C16:0, C19:0) -> phosphatidylinositol mannoside (tuberculosis) + GDP + H+  (cytosol)
   Genes: pimA [Rv2610c]

88. Glycolipid 16-alpha-D-mannosyltransferase, EC 2.4.1.131
   phosphatidylinositol mannoside (tuberculosis) + GDP-D-mannose -> phosphatidylinositol mannoside di-mannose (tuberculosis) + GDP + H+  (cytosol)

89. Glycolipid 16-alpha-D-mannosyltransferase
   phosphatidylinositol mannoside di-mannose (tuberculosis) + GDP-D-mannose -> phosphatidylinositol mannoside tri-mannose (tuberculosis) + GDP + H+  (cytosol)

90. Glycolipid 16-alpha-D-mannosyltransferase
   phosphatidylinositol mannoside tri-mannose (tuberculosis) + GDP-D-mannose -> phosphatidylinositol mannoside tetra-mannose (tuberculosis) + GDP + H+  (cytosol)

91. Glycolipid 16-alpha-D-mannosyltransferase
   phosphatidylinositol mannoside tetra-mannose (tuberculosis) + GDP-D-mannose -> phosphatidylinositol mannoside penta-mannose (tuberculosis) + GDP + H+  (cytosol)

92. Glycolipid 16-alpha-D-mannosyltransferase
   phosphatidylinositol mannoside penta-mannose (tuberculosis) + GDP-D-mannose -> phosphatidylinositol mannoside hexa-mannose (tuberculosis) + GDP + H+  (cytosol)

93. mannosyl acyl transferase
   phosphatidylinositol mannoside di-mannose (tuberculosis) + Palmitoyl-CoA (n-C16:0CoA) -> acyl phosphatidylinositol mannoside di-mannose (tuberculosis) + CoA  (cytosol)
   Genes: Rv2611c

94. mannosyl acyl transferase
   acyl phosphatidylinositol mannoside di-mannose (tuberculosis) + Palmitoyl-CoA (n-C16:0CoA) -> di-acyl phosphatidylinositol mannoside di-mannose (tuberculosis) + CoA  (cytosol)

95. mannosyl acyl transferase
   phosphatidylinositol mannoside (tuberculosis) + Palmitoyl-CoA (n-C16:0CoA) -> acyl phosphatidylinositol mannoside (tuberculosis) + CoA  (cytosol)
   Genes: Rv2611c

96. Glycolipid 16-alpha-D-mannosyltransferase, EC 2.4.1.131
   acyl phosphatidylinositol mannoside (tuberculosis) + GDP-D-mannose -> acyl phosphatidylinositol mannoside di-mannose (tuberculosis) + GDP + H+  (cytosol)
   Genes: mgtA [Rv0557]

97. Phosphatidylglycerol synthase (C16:0,C19:0), EC 2.7.8.5
   cdp diacylglycerol (C16:0, C19:0) + Glycerol 3-phosphate -> CMP + H+ + Phosphatidylglycerophosphate (hexadecanoyl, tuberculostearoyl, C16:0, C19:0)  (cytosol)
   Genes: pgsA3 [Rv2746c] or pgsA2 [Rv1822]

98. phosphatidylglycerol phosphate phosphatase (C16:0, C19:0), EC 3.1.3.27
   H2O + Phosphatidylglycerophosphate (hexadecanoyl, tuberculostearoyl, C16:0, C19:0) -> Phosphatidylglycerol (hexadecanoyl, methylstearoyl) + Phosphate  (cytosol)

99. cardiolipin synthase (C16:0, C19:0) tuberculosis
   2 Phosphatidylglycerol (hexadecanoyl, methylstearoyl) <-> cardiolipin (dihexadecanoyl, dimethylstearoyl) + Glycerol  (cytosol)

100. CDP-Diacylglycerol pyrophostatase (C19:0), EC 3.6.1.26
   cdp diacylglycerol (C19:0, C19:0) + H2O -> CMP + 2 H+ + 1,2-sn-glycerol 3-phosphate  (cytosol)
   Genes: cdh [Rv2289]

101. CDP-diacylglycerol synthetase (C19:0, C19:0), EC 2.7.7.41
   CTP + H+ + 1,2-sn-glycerol 3-phosphate -> cdp diacylglycerol (C19:0, C19:0) + Diphosphate  (cytosol)
   Genes: cdsA [Rv2881c]

102. Phosphatidylglycerol synthase (C19:0), EC 2.7.8.5
   cdp diacylglycerol (C19:0, C19:0) + Glycerol 3-phosphate -> CMP + H+ + Phosphatidylglycerophosphate (dituberculostearoyl, C19:0)  (cytosol)
   Genes: pgsA3 [Rv2746c] or pgsA2 [Rv1822]

103. phosphatidylglycerol phosphate phosphatase (C19:0), EC 3.1.3.27
   H2O + Phosphatidylglycerophosphate (dituberculostearoyl, C19:0) -> Phosphatidylglycerol (dimethylstearoyl, C19:0) + Phosphate  (cytosol)